One subsystem of Gut microbiome atlas model msp_0014, a genome-scale metabolic model of Eisenbergiella tayi (metagenomic species pangenome msp_0014): 4 reactions.
The model file names no subsystems; reactions are grouped by the subsystem or pathway that their identifiers have in BiGG, VMH, KEGG or MetaCyc, so a group may be only a fragment of its pathway.

reaction | equation | compartment | EC | gene rule | PMID
Carbonic acid hydro-lyase | H+ + H2CO3 <-> H2O + CO2 | cytosol | 4.2.1.1 | - | -
Ammonia:(acceptor) oxidoreductase | NADH + 2 H+ + Hydroxylamine -> H2O + NAD + NH3 | cytosol | 1.7.1.10, 1.7.99.1 | - | -
ATP:carbamate phosphotransferase | ADP + Carbamoylphosphate -> ATP + H+ + Carbamate | cytosol | 2.7.2.2 | - | -
ethylnitronate:oxygen 2-oxidoreductase (nitrite-forming) | O2 + FMNH2 + Ethylnitronate -> H2O + FMN + Acetaldehyde + Nitrite | cytosol | 1.13.12.16 | - | -

Subsystem: Nitrogen metabolism